C5-Branched dibasic acid metabolism in Saccharomyces cerevisiae S288C
Subsystem of The Consensus Genome-Scale Metabolic Model of Yeast (hongzhonglu/digital_cell_course), a genome-scale metabolic model of Saccharomyces cerevisiae S288C. It holds 3 reactions and 3 genes.

reaction | equation | compartment | EC | gene rule | PMID
2-aceto-2-hydroxybutanoate synthase | 2-oxobutanoate + H+ + pyruvate → (S)-2-acetyl-2-hydroxybutanoate + CO2 | mitochondrion | 2.2.1.6 | (ILV6 and ILV2) or ILV2 | 8972574
3-isopropylmalate dehydrogenase | (2R,3S)-3-isopropylmalate + NAD → (2S)-2-isopropyl-3-oxosuccinate + H+ + NADH | cytoplasm | 1.1.1.85 | LEU2 | 6297759
acetolactate synthase | H+ + 2 pyruvate → 2-acetyllactic acid + CO2 | mitochondrion | 2.2.1.6 | (ILV6 and ILV2) or ILV2 | 8972574

Genes: ILV6, ILV2, LEU2